Heme synthesis in Acinetobacter guillouiae CIP 63 46
Subsystem of AGORA2 Acinetobacter guillouiae CIP 63 46, a genome-scale metabolic model of Acinetobacter guillouiae CIP 63 46, version 2.01. It holds 9 reactions and 8 genes.

reaction | equation | compartment | EC | gene rule | PMID
Ferrochelatase, Cytosol | Fe2+ + Protoporphyrin => 2 proton + Protoheme | cytosol | - | F981_RS21160 | -
Heme O synthase | Farnesyl diphosphate + Water + Protoheme => Heme O + Diphosphate | cytosol | 2.5.1.- | F981_RS05425 | -
glutamate-1-semialdehyde aminotransferase | L-Glutamate 1-semialdehyde <=> 5-Amino-4-oxopentanoate | cytosol | 5.4.3.8 | F981_RS12050 | -
Porphobilinogen Synthase | 2 5-Amino-4-oxopentanoate => 2 Water + proton + Porphobilinogen | cytosol | 4.2.1.24 | F981_RS14605 | -
Hydroxymethylbilane Synthase | Water + 4 Porphobilinogen => Hydroxymethylbilane + 4 Ammonium | cytosol | 2.5.1.61, 4.3.1.8 | F981_RS03640 | -
Uroporphyrinogen-Iii Synthase | Hydroxymethylbilane => Water + Uroporphyrinogen III | cytosol | 4.2.1.75 | F981_RS03635 | -
Uroporphyrinogen Decarboxylase (Uroporphyrinogen Iii) | 4 proton + Uroporphyrinogen III => 4 Carbon dioxide + Coproporphyrinogen III | cytosol | 4.1.1.37 | F981_RS19210 | -
Coproporphyrinogen Oxidase (O2 Required) | Coproporphyrinogen III + 2 proton + O2 => 2 Carbon dioxide + 2 Water + Protoporphyrinogen IX | cytosol | 1.3.3.3 | F981_RS21260 | -
uroporphyrinogen decarboxylase (uroporphyrinogen I) | UroporphyrinogenI + 4 proton => 4 Carbon dioxide + Coproporphyrinogen I | cytosol | 4.1.1.37 | F981_RS19210 | -